Reactions with no subsystem in an organism or community that the file does not name (part 3 of 5)
Subsystem of Hybrid (JonahRileyHuggins/SingleCell), a genome-scale metabolic model of an organism or community that the file does not name. It holds 1445 reactions.

546. vRP25_27
   cyt_prot__p_INS__INSR__INSR__IRS__PLCG + cyt_lipid__PIP2 -> cyt_mixed__p_INS__INSR__INSR__IRS__PLCG__PIP2  (cytoplasm)

547. vRP26_27
   cyt_mixed__p_INS__INSR__INSR__IRS__PLCG__PIP2 -> cyt_prot__p_INS__INSR__INSR__IRS__PLCG + cyt_lipid__PIP2  (cytoplasm)

548. vRP25_28
   cyt_prot__p_IGF__IGF1R__IGF1R__IGF__IRS__PLCG + cyt_lipid__PIP2 -> cyt_mixed__p_IGF__IGF1R__IGF1R__IGF__IRS__PLCG__PIP2  (cytoplasm)

549. vRP26_28
   cyt_mixed__p_IGF__IGF1R__IGF1R__IGF__IRS__PLCG__PIP2 -> cyt_prot__p_IGF__IGF1R__IGF1R__IGF__IRS__PLCG + cyt_lipid__PIP2  (cytoplasm)

550. vRP25_29
   cyt_prot__p_INS__INSR__INSR__INS__IRS__PLCG + cyt_lipid__PIP2 -> cyt_mixed__p_INS__INSR__INSR__INS__IRS__PLCG__PIP2  (cytoplasm)

551. vRP26_29
   cyt_mixed__p_INS__INSR__INSR__INS__IRS__PLCG__PIP2 -> cyt_prot__p_INS__INSR__INSR__INS__IRS__PLCG + cyt_lipid__PIP2  (cytoplasm)

552. vRP28_1
   cyt_prot__p_EGF__EGFR__ERBB2__PIK3C__PIK3R + cyt_lipid__PIP2 -> cyt_mixed__p_EGF__EGFR__ERBB2__PIK3C__PIK3R__PIP2  (cytoplasm)

553. vRP29_1
   cyt_mixed__p_EGF__EGFR__ERBB2__PIK3C__PIK3R__PIP2 -> cyt_prot__p_EGF__EGFR__ERBB2__PIK3C__PIK3R + cyt_lipid__PIP2  (cytoplasm)

554. vRP28_2
   cyt_prot__p_EGF__EGFR__EGFRvIII__PIK3C__PIK3R + cyt_lipid__PIP2 -> cyt_mixed__p_EGF__EGFR__EGFRvIII__PIK3C__PIK3R__PIP2  (cytoplasm)

555. vRP29_2
   cyt_mixed__p_EGF__EGFR__EGFRvIII__PIK3C__PIK3R__PIP2 -> cyt_prot__p_EGF__EGFR__EGFRvIII__PIK3C__PIK3R + cyt_lipid__PIP2  (cytoplasm)

556. vRP28_3
   cyt_prot__p_EGF__EGFR__EGFR__PIK3C__PIK3R + cyt_lipid__PIP2 -> cyt_mixed__p_EGF__EGFR__EGFR__PIK3C__PIK3R__PIP2  (cytoplasm)

557. vRP29_3
   cyt_mixed__p_EGF__EGFR__EGFR__PIK3C__PIK3R__PIP2 -> cyt_prot__p_EGF__EGFR__EGFR__PIK3C__PIK3R + cyt_lipid__PIP2  (cytoplasm)

558. vRP28_4
   cyt_prot__p_EGF__EGFR__EGF__EGFR__PIK3C__PIK3R + cyt_lipid__PIP2 -> cyt_mixed__p_EGF__EGFR__EGF__EGFR__PIK3C__PIK3R__PIP2  (cytoplasm)

559. vRP29_4
   cyt_mixed__p_EGF__EGFR__EGF__EGFR__PIK3C__PIK3R__PIP2 -> cyt_prot__p_EGF__EGFR__EGF__EGFR__PIK3C__PIK3R + cyt_lipid__PIP2  (cytoplasm)

560. vRP28_5
   cyt_prot__p_EGF__EGFR__ERBB3__PIK3C__PIK3R + cyt_lipid__PIP2 -> cyt_mixed__p_EGF__EGFR__ERBB3__PIK3C__PIK3R__PIP2  (cytoplasm)

561. vRP29_5
   cyt_mixed__p_EGF__EGFR__ERBB3__PIK3C__PIK3R__PIP2 -> cyt_prot__p_EGF__EGFR__ERBB3__PIK3C__PIK3R + cyt_lipid__PIP2  (cytoplasm)

562. vRP28_6
   cyt_prot__p_EGF__EGFR__NRG1__ERBB3__PIK3C__PIK3R + cyt_lipid__PIP2 -> cyt_mixed__p_EGF__EGFR__NRG1__ERBB3__PIK3C__PIK3R__PIP2  (cytoplasm)

563. vRP29_6
   cyt_mixed__p_EGF__EGFR__NRG1__ERBB3__PIK3C__PIK3R__PIP2 -> cyt_prot__p_EGF__EGFR__NRG1__ERBB3__PIK3C__PIK3R + cyt_lipid__PIP2  (cytoplasm)

564. vRP28_7
   cyt_prot__p_EGF__EGFR__ERBB4__PIK3C__PIK3R + cyt_lipid__PIP2 -> cyt_mixed__p_EGF__EGFR__ERBB4__PIK3C__PIK3R__PIP2  (cytoplasm)

565. vRP29_7
   cyt_mixed__p_EGF__EGFR__ERBB4__PIK3C__PIK3R__PIP2 -> cyt_prot__p_EGF__EGFR__ERBB4__PIK3C__PIK3R + cyt_lipid__PIP2  (cytoplasm)

566. vRP28_8
   cyt_prot__p_EGF__EGFR__NRG1__ERBB4__PIK3C__PIK3R + cyt_lipid__PIP2 -> cyt_mixed__p_EGF__EGFR__NRG1__ERBB4__PIK3C__PIK3R__PIP2  (cytoplasm)

567. vRP29_8
   cyt_mixed__p_EGF__EGFR__NRG1__ERBB4__PIK3C__PIK3R__PIP2 -> cyt_prot__p_EGF__EGFR__NRG1__ERBB4__PIK3C__PIK3R + cyt_lipid__PIP2  (cytoplasm)

568. vRP28_9
   cyt_prot__pT701_ERBB2__NRG1__ERBB3__PIK3C__PIK3R + cyt_lipid__PIP2 -> cyt_mixed__pT701_ERBB2__NRG1__ERBB3__PIK3C__PIK3R__PIP2  (cytoplasm)

569. vRP29_9
   cyt_mixed__pT701_ERBB2__NRG1__ERBB3__PIK3C__PIK3R__PIP2 -> cyt_prot__pT701_ERBB2__NRG1__ERBB3__PIK3C__PIK3R + cyt_lipid__PIP2  (cytoplasm)

570. vRP28_10
   cyt_prot__p_NRG1__ERBB3__EGFRvIII__PIK3C__PIK3R + cyt_lipid__PIP2 -> cyt_mixed__p_NRG1__ERBB3__EGFRvIII__PIK3C__PIK3R__PIP2  (cytoplasm)

571. vRP29_10
   cyt_mixed__p_NRG1__ERBB3__EGFRvIII__PIK3C__PIK3R__PIP2 -> cyt_prot__p_NRG1__ERBB3__EGFRvIII__PIK3C__PIK3R + cyt_lipid__PIP2  (cytoplasm)

572. vRP28_11
   cyt_prot__pT693_EGFR__NRG1__ERBB3__PIK3C__PIK3R + cyt_lipid__PIP2 -> cyt_mixed__pT693_EGFR__NRG1__ERBB3__PIK3C__PIK3R__PIP2  (cytoplasm)

573. vRP29_11
   cyt_mixed__pT693_EGFR__NRG1__ERBB3__PIK3C__PIK3R__PIP2 -> cyt_prot__pT693_EGFR__NRG1__ERBB3__PIK3C__PIK3R + cyt_lipid__PIP2  (cytoplasm)

574. vRP28_12
   cyt_prot__p_NRG1__ERBB3__ERBB4__PIK3C__PIK3R + cyt_lipid__PIP2 -> cyt_mixed__p_NRG1__ERBB3__ERBB4__PIK3C__PIK3R__PIP2  (cytoplasm)

575. vRP29_12
   cyt_mixed__p_NRG1__ERBB3__ERBB4__PIK3C__PIK3R__PIP2 -> cyt_prot__p_NRG1__ERBB3__ERBB4__PIK3C__PIK3R + cyt_lipid__PIP2  (cytoplasm)

576. vRP28_13
   cyt_prot__p_NRG1__ERBB3__NRG1__ERBB4__PIK3C__PIK3R + cyt_lipid__PIP2 -> cyt_mixed__p_NRG1__ERBB3__NRG1__ERBB4__PIK3C__PIK3R__PIP2  (cytoplasm)

577. vRP29_13
   cyt_mixed__p_NRG1__ERBB3__NRG1__ERBB4__PIK3C__PIK3R__PIP2 -> cyt_prot__p_NRG1__ERBB3__NRG1__ERBB4__PIK3C__PIK3R + cyt_lipid__PIP2  (cytoplasm)

578. vRP28_14
   cyt_prot__pT701_ERBB2__NRG1__ERBB4__PIK3C__PIK3R + cyt_lipid__PIP2 -> cyt_mixed__pT701_ERBB2__NRG1__ERBB4__PIK3C__PIK3R__PIP2  (cytoplasm)

579. vRP29_14
   cyt_mixed__pT701_ERBB2__NRG1__ERBB4__PIK3C__PIK3R__PIP2 -> cyt_prot__pT701_ERBB2__NRG1__ERBB4__PIK3C__PIK3R + cyt_lipid__PIP2  (cytoplasm)

580. vRP28_15
   cyt_prot__p_NRG1__ERBB4__EGFRvIII__PIK3C__PIK3R + cyt_lipid__PIP2 -> cyt_mixed__p_NRG1__ERBB4__EGFRvIII__PIK3C__PIK3R__PIP2  (cytoplasm)

581. vRP29_15
   cyt_mixed__p_NRG1__ERBB4__EGFRvIII__PIK3C__PIK3R__PIP2 -> cyt_prot__p_NRG1__ERBB4__EGFRvIII__PIK3C__PIK3R + cyt_lipid__PIP2  (cytoplasm)

582. vRP28_16
   cyt_prot__pT693_EGFR__NRG1__ERBB4__PIK3C__PIK3R + cyt_lipid__PIP2 -> cyt_mixed__pT693_EGFR__NRG1__ERBB4__PIK3C__PIK3R__PIP2  (cytoplasm)

583. vRP29_16
   cyt_mixed__pT693_EGFR__NRG1__ERBB4__PIK3C__PIK3R__PIP2 -> cyt_prot__pT693_EGFR__NRG1__ERBB4__PIK3C__PIK3R + cyt_lipid__PIP2  (cytoplasm)

584. vRP28_17
   cyt_prot__p_ERBB3__NRG1__ERBB4__PIK3C__PIK3R + cyt_lipid__PIP2 -> cyt_mixed__p_ERBB3__NRG1__ERBB4__PIK3C__PIK3R__PIP2  (cytoplasm)

585. vRP29_17
   cyt_mixed__p_ERBB3__NRG1__ERBB4__PIK3C__PIK3R__PIP2 -> cyt_prot__p_ERBB3__NRG1__ERBB4__PIK3C__PIK3R + cyt_lipid__PIP2  (cytoplasm)

586. vRP28_18
   cyt_prot__p_NRG1__ERBB4__ERBB4__PIK3C__PIK3R + cyt_lipid__PIP2 -> cyt_mixed__p_NRG1__ERBB4__ERBB4__PIK3C__PIK3R__PIP2  (cytoplasm)

587. vRP29_18
   cyt_mixed__p_NRG1__ERBB4__ERBB4__PIK3C__PIK3R__PIP2 -> cyt_prot__p_NRG1__ERBB4__ERBB4__PIK3C__PIK3R + cyt_lipid__PIP2  (cytoplasm)

588. vRP28_19
   cyt_prot__p_NRG1__ERBB4__NRG1__ERBB4__PIK3C__PIK3R + cyt_lipid__PIP2 -> cyt_mixed__p_NRG1__ERBB4__NRG1__ERBB4__PIK3C__PIK3R__PIP2  (cytoplasm)

589. vRP29_19
   cyt_mixed__p_NRG1__ERBB4__NRG1__ERBB4__PIK3C__PIK3R__PIP2 -> cyt_prot__p_NRG1__ERBB4__NRG1__ERBB4__PIK3C__PIK3R + cyt_lipid__PIP2  (cytoplasm)

590. vRP28_20
   cyt_prot__p_HGF__MET__MET__PIK3C__PIK3R + cyt_lipid__PIP2 -> cyt_mixed__p_HGF__MET__MET__PIK3C__PIK3R__PIP2  (cytoplasm)

591. vRP29_20
   cyt_mixed__p_HGF__MET__MET__PIK3C__PIK3R__PIP2 -> cyt_prot__p_HGF__MET__MET__PIK3C__PIK3R + cyt_lipid__PIP2  (cytoplasm)

592. vRP28_21
   cyt_prot__p_HGF__MET__HGF__MET__PIK3C__PIK3R + cyt_lipid__PIP2 -> cyt_mixed__p_HGF__MET__HGF__MET__PIK3C__PIK3R__PIP2  (cytoplasm)

593. vRP29_21
   cyt_mixed__p_HGF__MET__HGF__MET__PIK3C__PIK3R__PIP2 -> cyt_prot__p_HGF__MET__HGF__MET__PIK3C__PIK3R + cyt_lipid__PIP2  (cytoplasm)

594. vRP28_22
   cyt_prot__p_PDGFB__PDGFRB__PDGFB__PDGFRB__PIK3C__PIK3R + cyt_lipid__PIP2 -> cyt_mixed__p_PDGFB__PDGFRB__PDGFB__PDGFRB__PIK3C__PIK3R__PIP2  (cytoplasm)

595. vRP29_22
   cyt_mixed__p_PDGFB__PDGFRB__PDGFB__PDGFRB__PIK3C__PIK3R__PIP2 -> cyt_prot__p_PDGFB__PDGFRB__PDGFB__PDGFRB__PIK3C__PIK3R + cyt_lipid__PIP2  (cytoplasm)

596. vRP28_23
   cyt_prot__p_PDGFB__PDGFRB__PDGFRB__PIK3C__PIK3R + cyt_lipid__PIP2 -> cyt_mixed__p_PDGFB__PDGFRB__PDGFRB__PIK3C__PIK3R__PIP2  (cytoplasm)

597. vRP29_23
   cyt_mixed__p_PDGFB__PDGFRB__PDGFRB__PIK3C__PIK3R__PIP2 -> cyt_prot__p_PDGFB__PDGFRB__PDGFRB__PIK3C__PIK3R + cyt_lipid__PIP2  (cytoplasm)

598. vRP28_24
   cyt_prot__p_FGF__FGFR__FGF__FGFR__PIK3C__PIK3R + cyt_lipid__PIP2 -> cyt_mixed__p_FGF__FGFR__FGF__FGFR__PIK3C__PIK3R__PIP2  (cytoplasm)

599. vRP29_24
   cyt_mixed__p_FGF__FGFR__FGF__FGFR__PIK3C__PIK3R__PIP2 -> cyt_prot__p_FGF__FGFR__FGF__FGFR__PIK3C__PIK3R + cyt_lipid__PIP2  (cytoplasm)

600. vRP28_25
   cyt_prot__p_FGF__FGFR__FGFR__PIK3C__PIK3R + cyt_lipid__PIP2 -> cyt_mixed__p_FGF__FGFR__FGFR__PIK3C__PIK3R__PIP2  (cytoplasm)

601. vRP29_25
   cyt_mixed__p_FGF__FGFR__FGFR__PIK3C__PIK3R__PIP2 -> cyt_prot__p_FGF__FGFR__FGFR__PIK3C__PIK3R + cyt_lipid__PIP2  (cytoplasm)

602. vRP28_26
   cyt_prot__p_IGF__IGF1R__IGF1R__IRS__PIK3C__PIK3R + cyt_lipid__PIP2 -> cyt_mixed__p_IGF__IGF1R__IGF1R__IRS__PIK3C__PIK3R__PIP2  (cytoplasm)

603. vRP29_26
   cyt_mixed__p_IGF__IGF1R__IGF1R__IRS__PIK3C__PIK3R__PIP2 -> cyt_prot__p_IGF__IGF1R__IGF1R__IRS__PIK3C__PIK3R + cyt_lipid__PIP2  (cytoplasm)

604. vRP28_27
   cyt_prot__p_INS__INSR__INSR__IRS__PIK3C__PIK3R + cyt_lipid__PIP2 -> cyt_mixed__p_INS__INSR__INSR__IRS__PIK3C__PIK3R__PIP2  (cytoplasm)

605. vRP29_27
   cyt_mixed__p_INS__INSR__INSR__IRS__PIK3C__PIK3R__PIP2 -> cyt_prot__p_INS__INSR__INSR__IRS__PIK3C__PIK3R + cyt_lipid__PIP2  (cytoplasm)

606. vRP28_28
   cyt_prot__p_IGF__IGF1R__IGF1R__IGF__IRS__PIK3C__PIK3R + cyt_lipid__PIP2 -> cyt_mixed__p_IGF__IGF1R__IGF1R__IGF__IRS__PIK3C__PIK3R__PIP2  (cytoplasm)

607. vRP29_28
   cyt_mixed__p_IGF__IGF1R__IGF1R__IGF__IRS__PIK3C__PIK3R__PIP2 -> cyt_prot__p_IGF__IGF1R__IGF1R__IGF__IRS__PIK3C__PIK3R + cyt_lipid__PIP2  (cytoplasm)

608. vRP28_29
   cyt_prot__p_INS__INSR__INSR__INS__IRS__PIK3C__PIK3R + cyt_lipid__PIP2 -> cyt_mixed__p_INS__INSR__INSR__INS__IRS__PIK3C__PIK3R__PIP2  (cytoplasm)

609. vRP29_29
   cyt_mixed__p_INS__INSR__INSR__INS__IRS__PIK3C__PIK3R__PIP2 -> cyt_prot__p_INS__INSR__INSR__INS__IRS__PIK3C__PIK3R + cyt_lipid__PIP2  (cytoplasm)

610. vP183
   cyt_lipid__PIP2 -> cyt_lipid__PIP3  (cytoplasm)

611. vRP16_29
   cyt_prot__p_INS__INSR__INSR__INS__IRS__PIK3C__PIK3R -> cyt_prot__p_INS__INSR__INSR__INS__IRS + cyt_prot__PIK3C__PIK3R  (cytoplasm)

612. vRP15_1
   cyt_prot__p_EGF__EGFR__ERBB2 + cyt_prot__PIK3C__PIK3R -> cyt_prot__p_EGF__EGFR__ERBB2__PIK3C__PIK3R  (cytoplasm)

613. vRP16_1
   cyt_prot__p_EGF__EGFR__ERBB2__PIK3C__PIK3R -> cyt_prot__p_EGF__EGFR__ERBB2 + cyt_prot__PIK3C__PIK3R  (cytoplasm)

614. vRP15_2
   cyt_prot__p_EGF__EGFR__EGFRvIII + cyt_prot__PIK3C__PIK3R -> cyt_prot__p_EGF__EGFR__EGFRvIII__PIK3C__PIK3R  (cytoplasm)

615. vRP16_2
   cyt_prot__p_EGF__EGFR__EGFRvIII__PIK3C__PIK3R -> cyt_prot__p_EGF__EGFR__EGFRvIII + cyt_prot__PIK3C__PIK3R  (cytoplasm)

616. vRP15_3
   cyt_prot__p_EGF__EGFR__EGFR + cyt_prot__PIK3C__PIK3R -> cyt_prot__p_EGF__EGFR__EGFR__PIK3C__PIK3R  (cytoplasm)

617. vRP16_3
   cyt_prot__p_EGF__EGFR__EGFR__PIK3C__PIK3R -> cyt_prot__p_EGF__EGFR__EGFR + cyt_prot__PIK3C__PIK3R  (cytoplasm)

618. vRP15_4
   cyt_prot__p_EGF__EGFR__EGF__EGFR + cyt_prot__PIK3C__PIK3R -> cyt_prot__p_EGF__EGFR__EGF__EGFR__PIK3C__PIK3R  (cytoplasm)

619. vRP16_4
   cyt_prot__p_EGF__EGFR__EGF__EGFR__PIK3C__PIK3R -> cyt_prot__p_EGF__EGFR__EGF__EGFR + cyt_prot__PIK3C__PIK3R  (cytoplasm)

620. vRP15_5
   cyt_prot__p_EGF__EGFR__ERBB3 + cyt_prot__PIK3C__PIK3R -> cyt_prot__p_EGF__EGFR__ERBB3__PIK3C__PIK3R  (cytoplasm)

621. vRP16_5
   cyt_prot__p_EGF__EGFR__ERBB3__PIK3C__PIK3R -> cyt_prot__p_EGF__EGFR__ERBB3 + cyt_prot__PIK3C__PIK3R  (cytoplasm)

622. vRP15_6
   cyt_prot__p_EGF__EGFR__NRG1__ERBB3 + cyt_prot__PIK3C__PIK3R -> cyt_prot__p_EGF__EGFR__NRG1__ERBB3__PIK3C__PIK3R  (cytoplasm)

623. vRP16_6
   cyt_prot__p_EGF__EGFR__NRG1__ERBB3__PIK3C__PIK3R -> cyt_prot__p_EGF__EGFR__NRG1__ERBB3 + cyt_prot__PIK3C__PIK3R  (cytoplasm)

624. vRP15_7
   cyt_prot__p_EGF__EGFR__ERBB4 + cyt_prot__PIK3C__PIK3R -> cyt_prot__p_EGF__EGFR__ERBB4__PIK3C__PIK3R  (cytoplasm)

625. vRP15_8
   cyt_prot__p_EGF__EGFR__NRG1__ERBB4 + cyt_prot__PIK3C__PIK3R -> cyt_prot__p_EGF__EGFR__NRG1__ERBB4__PIK3C__PIK3R  (cytoplasm)

626. vRP16_8
   cyt_prot__p_EGF__EGFR__NRG1__ERBB4__PIK3C__PIK3R -> cyt_prot__p_EGF__EGFR__NRG1__ERBB4 + cyt_prot__PIK3C__PIK3R  (cytoplasm)

627. vRP15_9
   cyt_prot__pT701_ERBB2__NRG1__ERBB3 + cyt_prot__PIK3C__PIK3R -> cyt_prot__pT701_ERBB2__NRG1__ERBB3__PIK3C__PIK3R  (cytoplasm)

628. vRP16_9
   cyt_prot__pT701_ERBB2__NRG1__ERBB3__PIK3C__PIK3R -> cyt_prot__pT701_ERBB2__NRG1__ERBB3 + cyt_prot__PIK3C__PIK3R  (cytoplasm)

629. vRP15_10
   cyt_prot__p_NRG1__ERBB3__EGFRvIII + cyt_prot__PIK3C__PIK3R -> cyt_prot__p_NRG1__ERBB3__EGFRvIII__PIK3C__PIK3R  (cytoplasm)

630. vRP16_10
   cyt_prot__p_NRG1__ERBB3__EGFRvIII__PIK3C__PIK3R -> cyt_prot__p_NRG1__ERBB3__EGFRvIII + cyt_prot__PIK3C__PIK3R  (cytoplasm)

631. vRP15_11
   cyt_prot__pT693_EGFR__NRG1__ERBB3 + cyt_prot__PIK3C__PIK3R -> cyt_prot__pT693_EGFR__NRG1__ERBB3__PIK3C__PIK3R  (cytoplasm)

632. vRP16_11
   cyt_prot__pT693_EGFR__NRG1__ERBB3__PIK3C__PIK3R -> cyt_prot__pT693_EGFR__NRG1__ERBB3 + cyt_prot__PIK3C__PIK3R  (cytoplasm)

633. vRP15_12
   cyt_prot__p_NRG1__ERBB3__ERBB4 + cyt_prot__PIK3C__PIK3R -> cyt_prot__p_NRG1__ERBB3__ERBB4__PIK3C__PIK3R  (cytoplasm)

634. vRP16_12
   cyt_prot__p_NRG1__ERBB3__ERBB4__PIK3C__PIK3R -> cyt_prot__p_NRG1__ERBB3__ERBB4 + cyt_prot__PIK3C__PIK3R  (cytoplasm)

635. vRP15_13
   cyt_prot__p_NRG1__ERBB3__NRG1__ERBB4 + cyt_prot__PIK3C__PIK3R -> cyt_prot__p_NRG1__ERBB3__NRG1__ERBB4__PIK3C__PIK3R  (cytoplasm)

636. vRP16_13
   cyt_prot__p_NRG1__ERBB3__NRG1__ERBB4__PIK3C__PIK3R -> cyt_prot__p_NRG1__ERBB3__NRG1__ERBB4 + cyt_prot__PIK3C__PIK3R  (cytoplasm)

637. vRP15_14
   cyt_prot__pT701_ERBB2__NRG1__ERBB4 + cyt_prot__PIK3C__PIK3R -> cyt_prot__pT701_ERBB2__NRG1__ERBB4__PIK3C__PIK3R  (cytoplasm)

638. vRP16_14
   cyt_prot__pT701_ERBB2__NRG1__ERBB4__PIK3C__PIK3R -> cyt_prot__pT701_ERBB2__NRG1__ERBB4 + cyt_prot__PIK3C__PIK3R  (cytoplasm)

639. vRP15_15
   cyt_prot__p_NRG1__ERBB4__EGFRvIII + cyt_prot__PIK3C__PIK3R -> cyt_prot__p_NRG1__ERBB4__EGFRvIII__PIK3C__PIK3R  (cytoplasm)

640. vRP16_15
   cyt_prot__p_NRG1__ERBB4__EGFRvIII__PIK3C__PIK3R -> cyt_prot__p_NRG1__ERBB4__EGFRvIII + cyt_prot__PIK3C__PIK3R  (cytoplasm)

641. vRP15_16
   cyt_prot__pT693_EGFR__NRG1__ERBB4 + cyt_prot__PIK3C__PIK3R -> cyt_prot__pT693_EGFR__NRG1__ERBB4__PIK3C__PIK3R  (cytoplasm)

642. vRP16_16
   cyt_prot__pT693_EGFR__NRG1__ERBB4__PIK3C__PIK3R -> cyt_prot__pT693_EGFR__NRG1__ERBB4 + cyt_prot__PIK3C__PIK3R  (cytoplasm)

643. vRP15_17
   cyt_prot__p_ERBB3__NRG1__ERBB4 + cyt_prot__PIK3C__PIK3R -> cyt_prot__p_ERBB3__NRG1__ERBB4__PIK3C__PIK3R  (cytoplasm)

644. vRP16_17
   cyt_prot__p_ERBB3__NRG1__ERBB4__PIK3C__PIK3R -> cyt_prot__p_ERBB3__NRG1__ERBB4 + cyt_prot__PIK3C__PIK3R  (cytoplasm)

645. vRP15_18
   cyt_prot__p_NRG1__ERBB4__ERBB4 + cyt_prot__PIK3C__PIK3R -> cyt_prot__p_NRG1__ERBB4__ERBB4__PIK3C__PIK3R  (cytoplasm)

646. vRP16_18
   cyt_prot__p_NRG1__ERBB4__ERBB4__PIK3C__PIK3R -> cyt_prot__p_NRG1__ERBB4__ERBB4 + cyt_prot__PIK3C__PIK3R  (cytoplasm)

647. vRP15_19
   cyt_prot__p_NRG1__ERBB4__NRG1__ERBB4 + cyt_prot__PIK3C__PIK3R -> cyt_prot__p_NRG1__ERBB4__NRG1__ERBB4__PIK3C__PIK3R  (cytoplasm)

648. vRP16_19
   cyt_prot__p_NRG1__ERBB4__NRG1__ERBB4__PIK3C__PIK3R -> cyt_prot__p_NRG1__ERBB4__NRG1__ERBB4 + cyt_prot__PIK3C__PIK3R  (cytoplasm)

649. vRP15_20
   cyt_prot__p_HGF__MET__MET + cyt_prot__PIK3C__PIK3R -> cyt_prot__p_HGF__MET__MET__PIK3C__PIK3R  (cytoplasm)

650. vRP16_20
   cyt_prot__p_HGF__MET__MET__PIK3C__PIK3R -> cyt_prot__p_HGF__MET__MET + cyt_prot__PIK3C__PIK3R  (cytoplasm)

651. vRP15_21
   cyt_prot__p_HGF__MET__HGF__MET + cyt_prot__PIK3C__PIK3R -> cyt_prot__p_HGF__MET__HGF__MET__PIK3C__PIK3R  (cytoplasm)

652. vRP16_21
   cyt_prot__p_HGF__MET__HGF__MET__PIK3C__PIK3R -> cyt_prot__p_HGF__MET__HGF__MET + cyt_prot__PIK3C__PIK3R  (cytoplasm)

653. vRP15_22
   cyt_prot__p_PDGFB__PDGFRB__PDGFB__PDGFRB + cyt_prot__PIK3C__PIK3R -> cyt_prot__p_PDGFB__PDGFRB__PDGFB__PDGFRB__PIK3C__PIK3R  (cytoplasm)

654. vRP16_22
   cyt_prot__p_PDGFB__PDGFRB__PDGFB__PDGFRB__PIK3C__PIK3R -> cyt_prot__p_PDGFB__PDGFRB__PDGFB__PDGFRB + cyt_prot__PIK3C__PIK3R  (cytoplasm)

655. vRP15_23
   cyt_prot__p_PDGFB__PDGFRB__PDGFRB + cyt_prot__PIK3C__PIK3R -> cyt_prot__p_PDGFB__PDGFRB__PDGFRB__PIK3C__PIK3R  (cytoplasm)

656. vRP16_23
   cyt_prot__p_PDGFB__PDGFRB__PDGFRB__PIK3C__PIK3R -> cyt_prot__p_PDGFB__PDGFRB__PDGFRB + cyt_prot__PIK3C__PIK3R  (cytoplasm)

657. vRP15_24
   cyt_prot__p_FGF__FGFR__FGF__FGFR + cyt_prot__PIK3C__PIK3R -> cyt_prot__p_FGF__FGFR__FGF__FGFR__PIK3C__PIK3R  (cytoplasm)

658. vRP16_24
   cyt_prot__p_FGF__FGFR__FGF__FGFR__PIK3C__PIK3R -> cyt_prot__p_FGF__FGFR__FGF__FGFR + cyt_prot__PIK3C__PIK3R  (cytoplasm)

659. vRP15_25
   cyt_prot__p_FGF__FGFR__FGFR + cyt_prot__PIK3C__PIK3R -> cyt_prot__p_FGF__FGFR__FGFR__PIK3C__PIK3R  (cytoplasm)

660. vRP16_25
   cyt_prot__p_FGF__FGFR__FGFR__PIK3C__PIK3R -> cyt_prot__p_FGF__FGFR__FGFR + cyt_prot__PIK3C__PIK3R  (cytoplasm)

661. vRP15_26
   cyt_prot__p_IGF__IGF1R__IGF1R__IRS + cyt_prot__PIK3C__PIK3R -> cyt_prot__p_IGF__IGF1R__IGF1R__IRS__PIK3C__PIK3R  (cytoplasm)

662. vRP16_26
   cyt_prot__p_IGF__IGF1R__IGF1R__IRS__PIK3C__PIK3R -> cyt_prot__p_IGF__IGF1R__IGF1R__IRS + cyt_prot__PIK3C__PIK3R  (cytoplasm)

663. vRP15_27
   cyt_prot__p_INS__INSR__INSR__IRS + cyt_prot__PIK3C__PIK3R -> cyt_prot__p_INS__INSR__INSR__IRS__PIK3C__PIK3R  (cytoplasm)

664. vRP16_27
   cyt_prot__p_INS__INSR__INSR__IRS__PIK3C__PIK3R -> cyt_prot__p_INS__INSR__INSR__IRS + cyt_prot__PIK3C__PIK3R  (cytoplasm)

665. vRP15_28
   cyt_prot__p_IGF__IGF1R__IGF1R__IGF__IRS + cyt_prot__PIK3C__PIK3R -> cyt_prot__p_IGF__IGF1R__IGF1R__IGF__IRS__PIK3C__PIK3R  (cytoplasm)

666. vRP16_28
   cyt_prot__p_IGF__IGF1R__IGF1R__IGF__IRS__PIK3C__PIK3R -> cyt_prot__p_IGF__IGF1R__IGF1R__IGF__IRS + cyt_prot__PIK3C__PIK3R  (cytoplasm)

667. vRP15_29
   cyt_prot__p_INS__INSR__INSR__INS__IRS + cyt_prot__PIK3C__PIK3R -> cyt_prot__p_INS__INSR__INSR__INS__IRS__PIK3C__PIK3R  (cytoplasm)

668. vRP16_7
   cyt_prot__p_EGF__EGFR__NRG1__ERBB3 + cyt_prot__PIK3C__PIK3R -> cyt_prot__p_EGF__EGFR__NRG1__ERBB3__PIK3C__PIK3R  (cytoplasm)

669. vP162
   cyt_prot__PIK3C__PIK3R + cyt_prot_a__MTORC1 -> cyt_prot_a__PIK3C__PIK3R__MTORC1  (cytoplasm)

670. vP163
   cyt_prot_a__PIK3C__PIK3R__MTORC1 -> cyt_prot__PIK3C__PIK3R + cyt_prot_a__MTORC1  (cytoplasm)

671. vP167
   cyt_prot__PIK3C__PIK3R -> cyt_prot__PIK3C + cyt_prot__PIK3R  (cytoplasm)

672. vP166
   cyt_prot__PIK3C + cyt_prot__PIK3R -> cyt_prot__PIK3C__PIK3R  (cytoplasm)

673. vP147
   cyt_prot_a__MTORC1 -> cyt_prot__MTORC1  (cytoplasm)

674. vP146
   cyt_prot__MTORC1 -> cyt_prot_a__MTORC1  (cytoplasm)

675. vP150
   cyt_prot_a__MTORC1 + cyt_prot__EIF4EBP1 -> cyt_prot_a__EIF4EBP1__MTORC1  (cytoplasm)

676. vP151
   cyt_prot_a__EIF4EBP1__MTORC1 -> cyt_prot_a__MTORC1 + cyt_prot__EIF4EBP1  (cytoplasm)

677. vP171
   cyt_prot__EIF4EBP1 + cyt_prot__EIF4E -> cyt_prot__EIF4EBP1__EIF4E  (cytoplasm)

678. vP172
   cyt_prot__EIF4EBP1__EIF4E -> cyt_prot__EIF4EBP1 + cyt_prot__EIF4E  (cytoplasm)

679. vE1
   cyt_prot__EIF4E + cyt_imp__TotalmRNA -> cyt_mixed__EIF4E__TotalmRNA  (cytoplasm)

680. vE2
   cyt_mixed__EIF4E__TotalmRNA -> cyt_prot__EIF4E + cyt_imp__TotalmRNA  (cytoplasm)

681. vP154
   cyt_prot_a__MTORC1 + cyt_prot__RPS6KB1 -> cyt_prot_a__RPS6KB1__MTORC1  (cytoplasm)

682. vP155
   cyt_prot_a__RPS6KB1__MTORC1 -> cyt_prot_a__MTORC1 + cyt_prot__RPS6KB1  (cytoplasm)

683. vP156
   cyt_prot_a__RPS6KB1__MTORC1 -> cyt_prot_a__MTORC1 + cyt_prot__p_RPS6KB1  (cytoplasm)

684. vP157
   cyt_prot__p_RPS6KB1 -> cyt_prot__RPS6KB1  (cytoplasm)

685. vP152
   cyt_prot_a__EIF4EBP1__MTORC1 -> cyt_prot_a__MTORC1 + cyt_prot__p_EIF4EBP1  (cytoplasm)

686. vP153
   cyt_prot__p_EIF4EBP1 -> cyt_prot__EIF4EBP1  (cytoplasm)

687. vP149
   cyt_prot__MTORC1 -> cyt_prot__MTOR + cyt_prot__RPTOR  (cytoplasm)

688. vP112
   cyt_prot__RICTOR + cyt_prot__MTOR -> cyt_prot__MTORC2  (cytoplasm)

689. vP113
   cyt_prot__MTORC2 -> cyt_prot__RICTOR + cyt_prot__MTOR  (cytoplasm)

690. vP148
   cyt_prot__MTOR + cyt_prot__RPTOR -> cyt_prot__MTORC1  (cytoplasm)

691. vP118
   cyt_mixed__PIP3__p_AKT + cyt_prot__MTORC2 -> cyt_mixed__PIP3__p_AKT__MTORC2  (cytoplasm)

692. vP119
   cyt_mixed__PIP3__p_AKT__MTORC2 -> cyt_mixed__PIP3__p_AKT + cyt_prot__MTORC2  (cytoplasm)

693. vP120
   cyt_mixed__PIP3__p_AKT__MTORC2 -> cyt_prot__MTORC2 + cyt_mixed__PIP3__p_p_AKT  (cytoplasm)

694. vP122
   cyt_mixed__PIP3__p_p_AKT -> cyt_lipid__PIP3 + cyt_prot__p_p_AKT  (cytoplasm)

695. vP124
   cyt_prot__p_p_AKT + cyt_prot__GSK3B -> cyt_prot__GSK3B__p_p_AKT  (cytoplasm)

696. vP125
   cyt_prot__GSK3B__p_p_AKT -> cyt_prot__p_p_AKT + cyt_prot__GSK3B  (cytoplasm)

697. vP158
   cyt_prot__p_p_AKT + cyt_prot__FOXO3 -> cyt_prot__FOXO3__p_p_AKT  (cytoplasm)

698. vP159
   cyt_prot__FOXO3__p_p_AKT -> cyt_prot__p_p_AKT + cyt_prot__FOXO3  (cytoplasm)

699. vP178
   cyt_prot__p_p_AKT -> cyt_prot__p_AKT  (cytoplasm)

700. vP179
   cyt_prot__p_AKT -> cyt_prot__AKT  (cytoplasm)

701. vP189
   cyt_prot__AKT + cyt_imp__AKTinhibitor -> cyt_mixed__AKTinhibitor__AKT  (cytoplasm)

702. vP190
   cyt_mixed__AKTinhibitor__AKT -> cyt_prot__AKT + cyt_imp__AKTinhibitor  (cytoplasm)

703. vP160
   cyt_prot__FOXO3__p_p_AKT -> cyt_prot__p_p_AKT + cyt_prot__p_FOXO3  (cytoplasm)

704. vP161
   cyt_prot__p_FOXO3 -> cyt_prot__FOXO3  (cytoplasm)

705. vP126
   cyt_prot__GSK3B__p_p_AKT -> cyt_prot__p_p_AKT + cyt_prot__p_GSK3B  (cytoplasm)

706. vP127
   cyt_prot__p_GSK3B -> cyt_prot__GSK3B  (cytoplasm)

707. vP164
   cyt_prot_a__PIK3C__PIK3R__MTORC1 -> cyt_prot__p_PIK3C__PIK3R + cyt_prot_a__MTORC1  (cytoplasm)

708. vP165
   cyt_prot__p_PIK3C__PIK3R -> cyt_prot__PIK3C__PIK3R  (cytoplasm)

709. vRP13_28
   cyt_prot__p_IGF__IGF1R__IGF1R__IGF__IRS + cyt_prot__PLCG -> cyt_prot__p_IGF__IGF1R__IGF1R__IGF__IRS__PLCG  (cytoplasm)

710. vRP14_28
   cyt_prot__p_IGF__IGF1R__IGF1R__IGF__IRS__PLCG -> cyt_prot__p_IGF__IGF1R__IGF1R__IGF__IRS + cyt_prot__PLCG  (cytoplasm)

711. vRP13_1
   cyt_prot__p_EGF__EGFR__ERBB2 + cyt_prot__PLCG -> cyt_prot__p_EGF__EGFR__ERBB2__PLCG  (cytoplasm)

712. vRP14_1
   cyt_prot__p_EGF__EGFR__ERBB2__PLCG -> cyt_prot__p_EGF__EGFR__ERBB2 + cyt_prot__PLCG  (cytoplasm)

713. vRP13_2
   cyt_prot__p_EGF__EGFR__EGFRvIII + cyt_prot__PLCG -> cyt_prot__p_EGF__EGFR__EGFRvIII__PLCG  (cytoplasm)

714. vRP14_2
   cyt_prot__p_EGF__EGFR__EGFRvIII__PLCG -> cyt_prot__p_EGF__EGFR__EGFRvIII + cyt_prot__PLCG  (cytoplasm)

715. vRP13_3
   cyt_prot__p_EGF__EGFR__EGFR + cyt_prot__PLCG -> cyt_prot__p_EGF__EGFR__EGFR__PLCG  (cytoplasm)

716. vRP14_3
   cyt_prot__p_EGF__EGFR__EGFR__PLCG -> cyt_prot__p_EGF__EGFR__EGFR + cyt_prot__PLCG  (cytoplasm)

717. vRP13_4
   cyt_prot__p_EGF__EGFR__EGF__EGFR + cyt_prot__PLCG -> cyt_prot__p_EGF__EGFR__EGF__EGFR__PLCG  (cytoplasm)

718. vRP14_4
   cyt_prot__p_EGF__EGFR__EGF__EGFR__PLCG -> cyt_prot__p_EGF__EGFR__EGF__EGFR + cyt_prot__PLCG  (cytoplasm)

719. vRP13_5
   cyt_prot__p_EGF__EGFR__ERBB3 + cyt_prot__PLCG -> cyt_prot__p_EGF__EGFR__ERBB3__PLCG  (cytoplasm)

720. vRP14_5
   cyt_prot__p_EGF__EGFR__ERBB3__PLCG -> cyt_prot__p_EGF__EGFR__ERBB3 + cyt_prot__PLCG  (cytoplasm)

721. vRP13_6
   cyt_prot__p_EGF__EGFR__NRG1__ERBB3 + cyt_prot__PLCG -> cyt_prot__p_EGF__EGFR__NRG1__ERBB3__PLCG  (cytoplasm)

722. vRP14_6
   cyt_prot__p_EGF__EGFR__NRG1__ERBB3__PLCG -> cyt_prot__p_EGF__EGFR__NRG1__ERBB3 + cyt_prot__PLCG  (cytoplasm)

723. vRP13_7
   cyt_prot__p_EGF__EGFR__ERBB4 + cyt_prot__PLCG -> cyt_prot__p_EGF__EGFR__ERBB4__PLCG  (cytoplasm)

724. vRP14_7
   cyt_prot__p_EGF__EGFR__ERBB4__PLCG -> cyt_prot__p_EGF__EGFR__ERBB4 + cyt_prot__PLCG  (cytoplasm)

725. vRP13_8
   cyt_prot__p_EGF__EGFR__NRG1__ERBB4 + cyt_prot__PLCG -> cyt_prot__p_EGF__EGFR__NRG1__ERBB4__PLCG  (cytoplasm)

726. vRP14_8
   cyt_prot__p_EGF__EGFR__NRG1__ERBB4__PLCG -> cyt_prot__p_EGF__EGFR__NRG1__ERBB4 + cyt_prot__PLCG  (cytoplasm)

727. vRP13_9
   cyt_prot__pT701_ERBB2__NRG1__ERBB3 + cyt_prot__PLCG -> cyt_prot__pT701_ERBB2__NRG1__ERBB3__PLCG  (cytoplasm)

728. vRP14_9
   cyt_prot__pT701_ERBB2__NRG1__ERBB3__PLCG -> cyt_prot__pT701_ERBB2__NRG1__ERBB3 + cyt_prot__PLCG  (cytoplasm)

729. vRP13_10
   cyt_prot__p_NRG1__ERBB3__EGFRvIII + cyt_prot__PLCG -> cyt_prot__p_NRG1__ERBB3__EGFRvIII__PLCG  (cytoplasm)

730. vRP14_10
   cyt_prot__p_NRG1__ERBB3__EGFRvIII__PLCG -> cyt_prot__p_NRG1__ERBB3__EGFRvIII + cyt_prot__PLCG  (cytoplasm)

731. vRP13_11
   cyt_prot__pT693_EGFR__NRG1__ERBB3 + cyt_prot__PLCG -> cyt_prot__pT693_EGFR__NRG1__ERBB3__PLCG  (cytoplasm)

732. vRP14_11
   cyt_prot__pT693_EGFR__NRG1__ERBB3__PLCG -> cyt_prot__pT693_EGFR__NRG1__ERBB3 + cyt_prot__PLCG  (cytoplasm)

733. vRP13_12
   cyt_prot__p_NRG1__ERBB3__ERBB4 + cyt_prot__PLCG -> cyt_prot__p_NRG1__ERBB3__ERBB4__PLCG  (cytoplasm)

734. vRP14_12
   cyt_prot__p_NRG1__ERBB3__ERBB4__PLCG -> cyt_prot__p_NRG1__ERBB3__ERBB4 + cyt_prot__PLCG  (cytoplasm)

735. vRP13_13
   cyt_prot__p_NRG1__ERBB3__NRG1__ERBB4 + cyt_prot__PLCG -> cyt_prot__p_NRG1__ERBB3__NRG1__ERBB4__PLCG  (cytoplasm)

736. vRP14_13
   cyt_prot__p_NRG1__ERBB3__NRG1__ERBB4__PLCG -> cyt_prot__p_NRG1__ERBB3__NRG1__ERBB4 + cyt_prot__PLCG  (cytoplasm)

737. vRP13_14
   cyt_prot__pT701_ERBB2__NRG1__ERBB4 + cyt_prot__PLCG -> cyt_prot__pT701_ERBB2__NRG1__ERBB4__PLCG  (cytoplasm)

738. vRP14_14
   cyt_prot__pT701_ERBB2__NRG1__ERBB4__PLCG -> cyt_prot__pT701_ERBB2__NRG1__ERBB4 + cyt_prot__PLCG  (cytoplasm)

739. vRP13_15
   cyt_prot__p_NRG1__ERBB4__EGFRvIII + cyt_prot__PLCG -> cyt_prot__p_NRG1__ERBB4__EGFRvIII__PLCG  (cytoplasm)

740. vRP14_15
   cyt_prot__p_NRG1__ERBB4__EGFRvIII__PLCG -> cyt_prot__p_NRG1__ERBB4__EGFRvIII + cyt_prot__PLCG  (cytoplasm)

741. vRP13_16
   cyt_prot__pT693_EGFR__NRG1__ERBB4 + cyt_prot__PLCG -> cyt_prot__pT693_EGFR__NRG1__ERBB4__PLCG  (cytoplasm)

742. vRP14_16
   cyt_prot__pT693_EGFR__NRG1__ERBB4__PLCG -> cyt_prot__pT693_EGFR__NRG1__ERBB4 + cyt_prot__PLCG  (cytoplasm)

743. vRP13_17
   cyt_prot__p_ERBB3__NRG1__ERBB4 + cyt_prot__PLCG -> cyt_prot__p_ERBB3__NRG1__ERBB4__PLCG  (cytoplasm)

744. vRP14_17
   cyt_prot__p_ERBB3__NRG1__ERBB4__PLCG -> cyt_prot__p_ERBB3__NRG1__ERBB4 + cyt_prot__PLCG  (cytoplasm)

745. vRP13_18
   cyt_prot__p_NRG1__ERBB4__ERBB4 + cyt_prot__PLCG -> cyt_prot__p_NRG1__ERBB4__ERBB4__PLCG  (cytoplasm)

746. vRP14_18
   cyt_prot__p_NRG1__ERBB4__ERBB4__PLCG -> cyt_prot__p_NRG1__ERBB4__ERBB4 + cyt_prot__PLCG  (cytoplasm)

747. vRP13_19
   cyt_prot__p_NRG1__ERBB4__NRG1__ERBB4 + cyt_prot__PLCG -> cyt_prot__p_NRG1__ERBB4__NRG1__ERBB4__PLCG  (cytoplasm)

748. vRP14_19
   cyt_prot__p_NRG1__ERBB4__NRG1__ERBB4__PLCG -> cyt_prot__p_NRG1__ERBB4__NRG1__ERBB4 + cyt_prot__PLCG  (cytoplasm)

749. vRP13_20
   cyt_prot__p_HGF__MET__MET + cyt_prot__PLCG -> cyt_prot__p_HGF__MET__MET__PLCG  (cytoplasm)

750. vRP14_20
   cyt_prot__p_HGF__MET__MET__PLCG -> cyt_prot__p_HGF__MET__MET + cyt_prot__PLCG  (cytoplasm)

751. vRP13_21
   cyt_prot__p_HGF__MET__HGF__MET + cyt_prot__PLCG -> cyt_prot__p_HGF__MET__HGF__MET__PLCG  (cytoplasm)

752. vRP14_21
   cyt_prot__p_HGF__MET__HGF__MET__PLCG -> cyt_prot__p_HGF__MET__HGF__MET + cyt_prot__PLCG  (cytoplasm)

753. vRP13_22
   cyt_prot__p_PDGFB__PDGFRB__PDGFB__PDGFRB + cyt_prot__PLCG -> cyt_prot__p_PDGFB__PDGFRB__PDGFB__PDGFRB__PLCG  (cytoplasm)

754. vRP14_22
   cyt_prot__p_PDGFB__PDGFRB__PDGFB__PDGFRB__PLCG -> cyt_prot__p_PDGFB__PDGFRB__PDGFB__PDGFRB + cyt_prot__PLCG  (cytoplasm)

755. vRP13_23
   cyt_prot__p_PDGFB__PDGFRB__PDGFRB + cyt_prot__PLCG -> cyt_prot__p_PDGFB__PDGFRB__PDGFRB__PLCG  (cytoplasm)

756. vRP14_23
   cyt_prot__p_PDGFB__PDGFRB__PDGFRB__PLCG -> cyt_prot__p_PDGFB__PDGFRB__PDGFRB + cyt_prot__PLCG  (cytoplasm)

757. vRP13_24
   cyt_prot__p_FGF__FGFR__FGF__FGFR + cyt_prot__PLCG -> cyt_prot__p_FGF__FGFR__FGF__FGFR__PLCG  (cytoplasm)

758. vRP14_24
   cyt_prot__p_FGF__FGFR__FGF__FGFR__PLCG -> cyt_prot__p_FGF__FGFR__FGF__FGFR + cyt_prot__PLCG  (cytoplasm)

759. vRP13_25
   cyt_prot__p_FGF__FGFR__FGFR + cyt_prot__PLCG -> cyt_prot__p_FGF__FGFR__FGFR__PLCG  (cytoplasm)

760. vRP14_25
   cyt_prot__p_FGF__FGFR__FGFR__PLCG -> cyt_prot__p_FGF__FGFR__FGFR + cyt_prot__PLCG  (cytoplasm)

761. vRP13_26
   cyt_prot__p_IGF__IGF1R__IGF1R__IRS + cyt_prot__PLCG -> cyt_prot__p_IGF__IGF1R__IGF1R__IRS__PLCG  (cytoplasm)

762. vRP14_26
   cyt_prot__p_IGF__IGF1R__IGF1R__IRS__PLCG -> cyt_prot__p_IGF__IGF1R__IGF1R__IRS + cyt_prot__PLCG  (cytoplasm)

763. vRP13_27
   cyt_prot__p_INS__INSR__INSR__IRS + cyt_prot__PLCG -> cyt_prot__p_INS__INSR__INSR__IRS__PLCG  (cytoplasm)

764. vRP14_27
   cyt_prot__p_INS__INSR__INSR__IRS__PLCG -> cyt_prot__p_INS__INSR__INSR__IRS + cyt_prot__PLCG  (cytoplasm)

765. vRP13_29
   cyt_prot__p_INS__INSR__INSR__INS__IRS + cyt_prot__PLCG -> cyt_prot__p_INS__INSR__INSR__INS__IRS__PLCG  (cytoplasm)

766. vRP14_29
   cyt_prot__p_INS__INSR__INSR__INS__IRS__PLCG -> cyt_prot__p_INS__INSR__INSR__INS__IRS + cyt_prot__PLCG  (cytoplasm)

767. vRP17_29
   cyt_prot__p_INS__INSR__INSR__INS__IRS + cyt_prot__PIK3C2A -> cyt_prot__p_INS__INSR__INSR__INS__IRS__PIK3C2A  (cytoplasm)

768. vRP18_29
   cyt_prot__p_INS__INSR__INSR__INS__IRS__PIK3C2A -> cyt_prot__p_INS__INSR__INSR__INS__IRS + cyt_prot__PIK3C2A  (cytoplasm)

769. vRP17_1
   cyt_prot__p_EGF__EGFR__ERBB2 + cyt_prot__PIK3C2A -> cyt_prot__p_EGF__EGFR__ERBB2__PIK3C2A  (cytoplasm)

770. vRP18_1
   cyt_prot__p_EGF__EGFR__ERBB2__PIK3C2A -> cyt_prot__p_EGF__EGFR__ERBB2 + cyt_prot__PIK3C2A  (cytoplasm)

771. vRP17_2
   cyt_prot__p_EGF__EGFR__EGFRvIII + cyt_prot__PIK3C2A -> cyt_prot__p_EGF__EGFR__EGFRvIII__PIK3C2A  (cytoplasm)

772. vRP18_2
   cyt_prot__p_EGF__EGFR__EGFRvIII__PIK3C2A -> cyt_prot__p_EGF__EGFR__EGFRvIII + cyt_prot__PIK3C2A  (cytoplasm)

773. vRP17_3
   cyt_prot__p_EGF__EGFR__EGFR + cyt_prot__PIK3C2A -> cyt_prot__p_EGF__EGFR__EGFR__PIK3C2A  (cytoplasm)

774. vRP18_3
   cyt_prot__p_EGF__EGFR__EGFR__PIK3C2A -> cyt_prot__p_EGF__EGFR__EGFR + cyt_prot__PIK3C2A  (cytoplasm)

775. vRP17_4
   cyt_prot__p_EGF__EGFR__EGF__EGFR + cyt_prot__PIK3C2A -> cyt_prot__p_EGF__EGFR__EGF__EGFR__PIK3C2A  (cytoplasm)

776. vRP18_4
   cyt_prot__p_EGF__EGFR__EGF__EGFR__PIK3C2A -> cyt_prot__p_EGF__EGFR__EGF__EGFR + cyt_prot__PIK3C2A  (cytoplasm)

777. vRP17_5
   cyt_prot__p_EGF__EGFR__ERBB3 + cyt_prot__PIK3C2A -> cyt_prot__p_EGF__EGFR__ERBB3__PIK3C2A  (cytoplasm)

778. vRP18_5
   cyt_prot__p_EGF__EGFR__ERBB3__PIK3C2A -> cyt_prot__p_EGF__EGFR__ERBB3 + cyt_prot__PIK3C2A  (cytoplasm)

779. vRP17_6
   cyt_prot__p_EGF__EGFR__NRG1__ERBB3 + cyt_prot__PIK3C2A -> cyt_prot__p_EGF__EGFR__NRG1__ERBB3__PIK3C2A  (cytoplasm)

780. vRP18_6
   cyt_prot__p_EGF__EGFR__NRG1__ERBB3__PIK3C2A -> cyt_prot__p_EGF__EGFR__NRG1__ERBB3 + cyt_prot__PIK3C2A  (cytoplasm)

781. vRP17_7
   cyt_prot__p_EGF__EGFR__ERBB4 + cyt_prot__PIK3C2A -> cyt_prot__p_EGF__EGFR__ERBB4__PIK3C2A  (cytoplasm)

782. vRP18_7
   cyt_prot__p_EGF__EGFR__ERBB4__PIK3C2A -> cyt_prot__p_EGF__EGFR__ERBB4 + cyt_prot__PIK3C2A  (cytoplasm)

783. vRP17_8
   cyt_prot__p_EGF__EGFR__NRG1__ERBB4 + cyt_prot__PIK3C2A -> cyt_prot__p_EGF__EGFR__NRG1__ERBB4__PIK3C2A  (cytoplasm)

784. vRP18_8
   cyt_prot__p_EGF__EGFR__NRG1__ERBB4__PIK3C2A -> cyt_prot__p_EGF__EGFR__NRG1__ERBB4 + cyt_prot__PIK3C2A  (cytoplasm)

785. vRP17_9
   cyt_prot__pT701_ERBB2__NRG1__ERBB3 + cyt_prot__PIK3C2A -> cyt_prot__pT701_ERBB2__NRG1__ERBB3__PIK3C2A  (cytoplasm)

786. vRP18_9
   cyt_prot__pT701_ERBB2__NRG1__ERBB3__PIK3C2A -> cyt_prot__pT701_ERBB2__NRG1__ERBB3 + cyt_prot__PIK3C2A  (cytoplasm)

787. vRP17_10
   cyt_prot__p_NRG1__ERBB3__EGFRvIII + cyt_prot__PIK3C2A -> cyt_prot__p_NRG1__ERBB3__EGFRvIII__PIK3C2A  (cytoplasm)

788. vRP18_10
   cyt_prot__p_NRG1__ERBB3__EGFRvIII__PIK3C2A -> cyt_prot__p_NRG1__ERBB3__EGFRvIII + cyt_prot__PIK3C2A  (cytoplasm)

789. vRP17_11
   cyt_prot__pT693_EGFR__NRG1__ERBB3 + cyt_prot__PIK3C2A -> cyt_prot__pT693_EGFR__NRG1__ERBB3__PIK3C2A  (cytoplasm)

790. vRP18_11
   cyt_prot__pT693_EGFR__NRG1__ERBB3__PIK3C2A -> cyt_prot__pT693_EGFR__NRG1__ERBB3 + cyt_prot__PIK3C2A  (cytoplasm)

791. vRP17_12
   cyt_prot__p_NRG1__ERBB3__ERBB4 + cyt_prot__PIK3C2A -> cyt_prot__p_NRG1__ERBB3__ERBB4__PIK3C2A  (cytoplasm)

792. vRP18_12
   cyt_prot__p_NRG1__ERBB3__ERBB4__PIK3C2A -> cyt_prot__p_NRG1__ERBB3__ERBB4 + cyt_prot__PIK3C2A  (cytoplasm)

793. vRP17_13
   cyt_prot__p_NRG1__ERBB3__NRG1__ERBB4 + cyt_prot__PIK3C2A -> cyt_prot__p_NRG1__ERBB3__NRG1__ERBB4__PIK3C2A  (cytoplasm)

794. vRP18_13
   cyt_prot__p_NRG1__ERBB3__NRG1__ERBB4__PIK3C2A -> cyt_prot__p_NRG1__ERBB3__NRG1__ERBB4 + cyt_prot__PIK3C2A  (cytoplasm)

795. vRP17_14
   cyt_prot__pT701_ERBB2__NRG1__ERBB4 + cyt_prot__PIK3C2A -> cyt_prot__pT701_ERBB2__NRG1__ERBB4__PIK3C2A  (cytoplasm)

796. vRP18_14
   cyt_prot__pT701_ERBB2__NRG1__ERBB4__PIK3C2A -> cyt_prot__pT701_ERBB2__NRG1__ERBB4 + cyt_prot__PIK3C2A  (cytoplasm)

797. vRP17_15
   cyt_prot__p_NRG1__ERBB4__EGFRvIII + cyt_prot__PIK3C2A -> cyt_prot__p_NRG1__ERBB4__EGFRvIII__PIK3C2A  (cytoplasm)

798. vRP18_15
   cyt_prot__p_NRG1__ERBB4__EGFRvIII__PIK3C2A -> cyt_prot__p_NRG1__ERBB4__EGFRvIII + cyt_prot__PIK3C2A  (cytoplasm)

799. vRP17_16
   cyt_prot__pT693_EGFR__NRG1__ERBB4 + cyt_prot__PIK3C2A -> cyt_prot__pT693_EGFR__NRG1__ERBB4__PIK3C2A  (cytoplasm)

800. vRP18_16
   cyt_prot__pT693_EGFR__NRG1__ERBB4__PIK3C2A -> cyt_prot__pT693_EGFR__NRG1__ERBB4 + cyt_prot__PIK3C2A  (cytoplasm)

801. vRP17_17
   cyt_prot__p_ERBB3__NRG1__ERBB4 + cyt_prot__PIK3C2A -> cyt_prot__p_ERBB3__NRG1__ERBB4__PIK3C2A  (cytoplasm)

802. vRP18_17
   cyt_prot__p_ERBB3__NRG1__ERBB4__PIK3C2A -> cyt_prot__p_ERBB3__NRG1__ERBB4 + cyt_prot__PIK3C2A  (cytoplasm)

803. vRP17_18
   cyt_prot__p_NRG1__ERBB4__ERBB4 + cyt_prot__PIK3C2A -> cyt_prot__p_NRG1__ERBB4__ERBB4__PIK3C2A  (cytoplasm)

804. vRP18_18
   cyt_prot__p_NRG1__ERBB4__ERBB4__PIK3C2A -> cyt_prot__p_NRG1__ERBB4__ERBB4 + cyt_prot__PIK3C2A  (cytoplasm)

805. vRP17_19
   cyt_prot__p_NRG1__ERBB4__NRG1__ERBB4 + cyt_prot__PIK3C2A -> cyt_prot__p_NRG1__ERBB4__NRG1__ERBB4__PIK3C2A  (cytoplasm)

806. vRP18_19
   cyt_prot__p_NRG1__ERBB4__NRG1__ERBB4__PIK3C2A -> cyt_prot__p_NRG1__ERBB4__NRG1__ERBB4 + cyt_prot__PIK3C2A  (cytoplasm)

807. vRP17_20
   cyt_prot__p_HGF__MET__MET + cyt_prot__PIK3C2A -> cyt_prot__p_HGF__MET__MET__PIK3C2A  (cytoplasm)

808. vRP18_20
   cyt_prot__p_HGF__MET__MET__PIK3C2A -> cyt_prot__p_HGF__MET__MET + cyt_prot__PIK3C2A  (cytoplasm)

809. vRP17_21
   cyt_prot__p_HGF__MET__HGF__MET + cyt_prot__PIK3C2A -> cyt_prot__p_HGF__MET__HGF__MET__PIK3C2A  (cytoplasm)

810. vRP18_21
   cyt_prot__p_HGF__MET__HGF__MET__PIK3C2A -> cyt_prot__p_HGF__MET__HGF__MET + cyt_prot__PIK3C2A  (cytoplasm)

811. vRP17_22
   cyt_prot__p_PDGFB__PDGFRB__PDGFB__PDGFRB + cyt_prot__PIK3C2A -> cyt_prot__p_PDGFB__PDGFRB__PDGFB__PDGFRB__PIK3C2A  (cytoplasm)

812. vRP18_22
   cyt_prot__p_PDGFB__PDGFRB__PDGFB__PDGFRB__PIK3C2A -> cyt_prot__p_PDGFB__PDGFRB__PDGFB__PDGFRB + cyt_prot__PIK3C2A  (cytoplasm)

813. vRP17_23
   cyt_prot__p_PDGFB__PDGFRB__PDGFRB + cyt_prot__PIK3C2A -> cyt_prot__p_PDGFB__PDGFRB__PDGFRB__PIK3C2A  (cytoplasm)

814. vRP18_23
   cyt_prot__p_PDGFB__PDGFRB__PDGFRB__PIK3C2A -> cyt_prot__p_PDGFB__PDGFRB__PDGFRB + cyt_prot__PIK3C2A  (cytoplasm)

815. vRP17_24
   cyt_prot__p_FGF__FGFR__FGF__FGFR + cyt_prot__PIK3C2A -> cyt_prot__p_FGF__FGFR__FGF__FGFR__PIK3C2A  (cytoplasm)

816. vRP18_24
   cyt_prot__p_FGF__FGFR__FGF__FGFR__PIK3C2A -> cyt_prot__p_FGF__FGFR__FGF__FGFR + cyt_prot__PIK3C2A  (cytoplasm)

817. vRP17_25
   cyt_prot__p_FGF__FGFR__FGFR + cyt_prot__PIK3C2A -> cyt_prot__p_FGF__FGFR__FGFR__PIK3C2A  (cytoplasm)

818. vRP18_25
   cyt_prot__p_FGF__FGFR__FGFR__PIK3C2A -> cyt_prot__p_FGF__FGFR__FGFR + cyt_prot__PIK3C2A  (cytoplasm)

819. vRP17_26
   cyt_prot__p_IGF__IGF1R__IGF1R__IRS + cyt_prot__PIK3C2A -> cyt_prot__p_IGF__IGF1R__IGF1R__IRS__PIK3C2A  (cytoplasm)